33043.0 (lanl/friendlyNets): Methane metabolism
Organism: Coprococcus eutactus
3 reactions and 3 genes.
The model file names no subsystems; reactions are grouped by the subsystem or pathway that their identifiers have in BiGG, VMH, KEGG or MetaCyc, so a group may be only a fragment of its pathway.

1. ATP:D-fructose-6-phosphate 1-phosphotransferase (rxn00545_c0), EC 2.7.1.11
   D-fructose-6-phosphate + ATP → D-fructose-1,6-bisphosphate + ADP + H+  (cytosol)
   Genes: NQ536_RS10805 [WP_004849990.1] or NQ536_RS12870 [WP_004852420.1]

2. D-fructose-1,6-bisphosphate D-glyceraldehyde-3-phosphate-lyase (glycerone-phosphate-forming) (rxn00786_c0), EC 4.1.2.13
   D-fructose-1,6-bisphosphate ⇌ Glycerone-phosphate + Glyceraldehyde3-phosphate  (cytosol)
   Genes: fba [WP_022058049.1]

3. S-(hydroxymethyl)glutathione synthase (rxn04791_c0), EC 4.4.1.22
   GSH + Formaldehyde ⇌ S-(Hydroxymethyl)glutathione  (cytosol)

Genes: NQ536_RS10805, NQ536_RS12870, fba